De Novo Triacylglycerol Biosynthesis TG(22:0/15:0/i-21:0) (SMP0109825, PW110868)

Organism: Bos taurus
Category: Metabolic

Reactions and transport
1. NADH + Dihydroxyacetone phosphate + Hydrogen Ion => NAD + Glycerol 3-phosphate; catalyst: Glycerol-3-phosphate dehydrogenase [NAD(+)], cytoplasmic (GPD1)
2. Docosanoyl-CoA + Glycerol 3-phosphate => Coenzyme A + LPA(22:0/0:0); catalyst: Dihydroxyacetone phosphate acyltransferase (GNPAT)
3. Transport: LPA(22:0/0:0) [Mitochondrial Outer Membrane] => LPA(22:0/0:0) [Endoplasmic Reticulum Membrane]
4. Pentadecanoyl-CoA + LPA(22:0/0:0) => Coenzyme A + PA(22:0/15:0); catalyst: 1-acyl-sn-glycerol-3-phosphate acyltransferase alpha (AGPAT1)
5. Water + PA(22:0/15:0) => DG(22:0/15:0/0:0) + Phosphate; catalyst: Lipin 1 (LPIN1)
6. DG(22:0/15:0/0:0) + Isoheneicosanoyl-CoA => Coenzyme A + TG(22:0/15:0/i-21:0); catalyst: Diacylglycerol O-acyltransferase 1 (DGAT1)

Linked pathways
Glycolysis via Dihydroxyacetone phosphate

Proteins
Glycerol-3-phosphate dehydrogenase [NAD(+)], cytoplasmic (GPD1, Q5EA88); Dihydroxyacetone phosphate acyltransferase (GNPAT, A4IF87); Lipin 1 (LPIN1, E1BPE8); Diacylglycerol O-acyltransferase 1 (DGAT1, Q8MK44); 1-acyl-sn-glycerol-3-phosphate acyltransferase alpha (AGPAT1, Q95JH2)

Metabolites
Coenzyme A; DG(22:0/15:0/0:0); Dihydroxyacetone phosphate; Docosanoyl-CoA; Glycerol 3-phosphate; Hydrogen Ion; Isoheneicosanoyl-CoA; LPA(22:0/0:0); NAD; NADH; PA(22:0/15:0); Pentadecanoyl-CoA; Phosphate; TG(22:0/15:0/i-21:0); Water

Description
A triglyceride (TG, triacylglycerol, TAG, or triacylglyceride) is an ester derived from glycerol and three fatty acids. Triglycerides are the main constituents of body fat in humans and other animals, as well as vegetable fat. They are also present in the blood to enable the bidirectional transference of adipose fat and blood glucose from the liver, and are a major component of human skin oils (Wikipedia). De novo biosynthesis of triglycerides is also known as the phosphatidic acid pathway, and it is mainly associated with the liver and adipose tissue. All membrane-localized enzymes are coloured dark green in the image. First, dihydroxyacetone phosphate (or glycerone phosphate) from glycolysis is used by the cytosolic enzyme glycerol-3-phosphate dehydrogenase [NAD(+)] to synthesize sn-glycerol 3-phosphate. Second, the mitochondrial outer membrane enzyme glycerol-3-phosphate acyltransferase esterifies an acyl-group to the sn-1 position of sn-glycerol 3-phosphate to form 1-acyl-sn-glycerol 3-phosphate (lysophosphatidic acid or LPA). The next three steps are localized to the endoplasmic reticulum membrane. The enzyme 1-acyl-sn-glycerol-3-phosphate acyltransferase converts LPA into phosphatidic acid (1,2-diacyl-sn-glycerol 3-phosphate) by esterifying an acyl-group to the sn-2 position of the glycerol backbone. Next, magnesium-dependent phosphatidate phosphatase catalyzes the conversion of phosphatidic acid into diacylglycerol. Last, the enzyme diacylglycerol O-acyltransferase synthesizes triacylglycerol from diacylglycerol and a fatty acyl-CoA.